AGORA2 Enterobacter hormaechei YT2: Starch and sucrose metabolism
Organism: Enterobacter hormaechei YT2
25 reactions and 22 genes.

1. 1,4-beta-D-Glucan glucohydrolase (BGLA), EC 3.2.1.21
   cellobiose + H2O -> 2 D-glucose  (cytosol)
   Genes: g.25881.CDS.710 or g.25881.CDS.3913
   MetaNetX MNXR6106

2. beta-glucosidase (methyl-alpha-D-glucoside) (MADGBG), EC 3.2.1.21
   H2O + alpha-Methyl-D-glucoside <-> D-glucose + methanol  (cytosol)
   Genes: g.25881.CDS.710 or g.25881.CDS.3913
   MetaNetX MNXR94312

3. beta-glucosidase (MBDGBG), EC 3.2.1.21
   H2O + beta-Methylglucoside <-> D-glucose + methanol  (cytosol)
   Genes: g.25881.CDS.710 or g.25881.CDS.3913
   MetaNetX MNXR94313

4. Maltose phosphorylase (MLTP4), EC 2.4.1.8
   Maltose + phosphate <-> beta D-Glucose 1-phosphate + D-glucose  (cytosol)
   Genes: (g.25881.CDS.1763) and (g.25881.CDS.1763)
   MetaNetX MNXR93724

5. alpha,alpha-Trehalose:orthophosphate beta-D-glucosyltransferase (TREGLUDR2), EC 2.4.1.64
   phosphate + Trehalose <-> beta D-Glucose 1-phosphate + D-glucose  (cytosol)
   Genes: (g.25881.CDS.1763) and (g.25881.CDS.1763)
   MetaNetX MNXR93767

6. beta-glucoside kinase, cellobiose kinase (CELLBK)
   ATP + cellobiose -> 6-Phospho-beta-D-glucosyl-(1,4)-D-glucose + ADP + H+  (cytosol)
   Genes: g.25881.CDS.3328
   MetaNetX MNXR26477

7. beta-fructofuranosidase (FFSD), EC 3.2.1.26
   H2O + Sucrose 6-phosphate -> D-Fructose + D-Glucose 6-phosphate  (cytosol)
   Genes: g.25881.CDS.1126
   MetaNetX MNXR82862

8. alpha,alpha-trehalose-phosphate synthase (UDP-forming) (TRE6PS), EC 2.4.1.15
   D-Glucose 6-phosphate + UDPglucose -> H+ + alpha,alpha-Trehalose 6-phosphate + UDP  (cytosol)
   Genes: g.25881.CDS.1760
   MetaNetX MNXR69996

9. trehalose-6-phosphate hydrolase (TRE6PH), EC 3.2.1.93
   H2O + alpha,alpha-Trehalose 6-phosphate -> D-Glucose 6-phosphate + D-glucose  (cytosol)
   Genes: g.25881.CDS.2135
   MetaNetX MNXR93690

10. trehalose-phosphatase (TRE6PP), EC 3.1.3.12
   H2O + alpha,alpha-Trehalose 6-phosphate -> phosphate + Trehalose  (cytosol)
   Genes: g.25881.CDS.1413
   MetaNetX MNXR5121

11. maltose trehalose isomerase (MTI), EC 5.4.99.16
   Trehalose <-> Maltose  (cytosol)
   Genes: g.25881.CDS.199
   MetaNetX MNXR3648

12. Amylomaltase (maltotriose) (AMALT1), EC 2.4.1.25
   Maltose + maltotriose -> D-glucose + Maltotetraose  (cytosol)
   Genes: g.25881.CDS.3426
   MetaNetX MNXR94163

13. Amylomaltase (maltotetraose) (AMALT2), EC 2.4.1.25
   Maltose + Maltotetraose -> D-glucose + maltopentaose  (cytosol)
   Genes: g.25881.CDS.3426
   MetaNetX MNXR94164

14. Amylomaltase (maltopentaose) (AMALT3), EC 2.4.1.25
   Maltose + maltopentaose -> D-glucose + Maltohexaose  (cytosol)
   Genes: g.25881.CDS.3426
   MetaNetX MNXR94165

15. Amylomaltase (maltohexaose) (AMALT4), EC 2.4.1.25
   Maltose + Maltohexaose -> D-glucose + maltoheptaose  (cytosol)
   Genes: g.25881.CDS.3426
   MetaNetX MNXR94166

16. Maltodextrin phosphorylase (maltoheptaose) (MLTP3), EC 2.4.1.1
   maltoheptaose + phosphate <-> D-Glucose 1-phosphate + Maltohexaose  (cytosol)
   Genes: g.25881.CDS.3233
   MetaNetX MNXR39736

17. Maltodextrin phosphorylase (maltopentaose) (MLTP1), EC 2.4.1.1
   maltopentaose + phosphate <-> D-Glucose 1-phosphate + Maltotetraose  (cytosol)
   Genes: g.25881.CDS.3233
   MetaNetX MNXR83380

18. Maltodextrin phosphorylase (maltohexaose) (MLTP2), EC 2.4.1.1
   Maltohexaose + phosphate <-> D-Glucose 1-phosphate + maltopentaose  (cytosol)
   Genes: g.25881.CDS.3233
   MetaNetX MNXR39735

19. Alpha-Glucosidase (MALT), EC 3.2.1.20
   H2O + Maltose -> 2 D-glucose  (cytosol)
   Genes: ((g.25881.CDS.3717)) or ((g.25881.CDS.2124)) or ((g.25881.CDS.4242))
   KEGG R00028; MetaNetX MNXR101350

20. maltose O-acetyltransferase (MALTATr), EC 2.3.1.79
   Acetyl-CoA + Maltose <-> Acetyl-maltose + CoA  (cytosol)
   Genes: g.25881.CDS.1820
   MetaNetX MNXR3392

21. Alpha, Alpha-Trehalase (TREH), EC 3.2.1.28
   H2O + Trehalose -> 2 D-glucose  (cytosol)
   Genes: ((g.25881.CDS.1685)) or ((g.25881.CDS.3514))
   KEGG R06103; MetaNetX MNXR95163

22. glycogen synthase (ADPGlc) (GLCS1), EC 2.4.1.21
   ADP alpha-D-glucoside(2-) -> ADP + Glycogen + H+  (cytosol)
   Genes: g.25881.CDS.3016
   MetaNetX MNXR80378

23. glycogen phosphorylase (GLCP)
   Glycogen + phosphate -> D-Glucose 1-phosphate  (cytosol)
   Genes: ((g.25881.CDS.3233)) or ((g.25881.CDS.3788))
   MetaNetX MNXR93939

24. maltose-6-phosphate hydrolase (MALT6PH), EC 3.2.1.122
   H2O + Maltose 6-phosphate -> D-Glucose 6-phosphate + D-glucose  (cytosol)
   Genes: g.25881.CDS.162 or g.25881.CDS.4134
   MetaNetX MNXR93691

25. UDPglucose Pyrophosphohydrolase (UDPGP), EC 3.6.1.45, 3.6.1.8, 3.6.1.9
   H2O + UDPglucose -> D-Glucose 1-phosphate + 2 H+ + UMP  (cytosol)
   Genes: g.25881.CDS.1276
   KEGG R00287; MetaNetX MNXR105070

Genes: g.25881.CDS.3426, g.25881.CDS.710, g.25881.CDS.3913, g.25881.CDS.3328, g.25881.CDS.1126, g.25881.CDS.3233, g.25881.CDS.3788, g.25881.CDS.3016, g.25881.CDS.3717, g.25881.CDS.2124, g.25881.CDS.4242, g.25881.CDS.162, g.25881.CDS.4134, g.25881.CDS.1820, g.25881.CDS.1763, g.25881.CDS.199, g.25881.CDS.2135, g.25881.CDS.1413, g.25881.CDS.1760, g.25881.CDS.1685, g.25881.CDS.3514, g.25881.CDS.1276